Arginine biosynthesis - Mannheimia haemolytica D153
KEGG pathway mhae00220
Organism: Mannheimia haemolytica D153 (Prokaryotes > Bacteria > other Gammaproteobacteria > Mannheimia)
The steps and any description are KEGG's general ones. This genome's genes are matched to them by orthology.
Class: Metabolism > Amino acid metabolism

## Ornithine biosynthesis, glutamate => ornithine (module M00028, complete in this genome)
Step 1: L-Glutamate => N-Acetyl-L-glutamate. Acetyl-CoA + L-Glutamate <=> CoA + N-Acetyl-L-glutamate (R00259, EC 2.3.1.1). Catalysed by amino-acid N-acetyltransferase: F382_01260.
Step 2: N-Acetyl-L-glutamate => N-Acetyl-L-glutamate 5-phosphate. ATP + N-Acetyl-L-glutamate <=> ADP + N-Acetyl-L-glutamate 5-phosphate (R02649, EC 2.7.2.8). Catalysed by acetylglutamate kinase: F382_03995.
Step 3: N-Acetyl-L-glutamate 5-phosphate => N-Acetyl-L-glutamate 5-semialdehyde. N-Acetyl-L-glutamate 5-semialdehyde + Orthophosphate + NADP+ <=> N-Acetyl-L-glutamate 5-phosphate + NADPH + H+ (R03443, EC 1.2.1.38). Catalysed by N-acetyl-gamma-glutamyl-phosphate reductase: F382_04000.
Step 4: N-Acetyl-L-glutamate 5-semialdehyde => N-Acetylornithine. N-Acetylornithine + 2-Oxoglutarate <=> N-Acetyl-L-glutamate 5-semialdehyde + L-Glutamate (R02283, EC 2.6.1.11). Catalysed by acetylornithine/N-succinyldiaminopimelate aminotransferase: F382_03990.
Step 5: N-Acetylornithine => L-Ornithine. N-Acetylornithine + H2O <=> Acetate + L-Ornithine (R00669, EC 3.5.1.16). Catalysed by acetylornithine deacetylase: F382_05360.

## Arginine biosynthesis, ornithine => arginine (module M00844, complete in this genome)
Step 1: Carbamoyl phosphate + L-Ornithine => L-Citrulline. Carbamoyl phosphate + L-Ornithine <=> Orthophosphate + L-Citrulline (R01398, EC 2.1.3.3). Catalysed by ornithine carbamoyltransferase: F382_06200.
Step 2: L-Citrulline + L-Aspartate => N-(L-Arginino)succinate. ATP + L-Citrulline + L-Aspartate <=> AMP + Diphosphate + N-(L-Arginino)succinate (R01954, EC 6.3.4.5). Catalysed by argininosuccinate synthase: F382_13390.
Step 3: N-(L-Arginino)succinate => L-Arginine + Fumarate. N-(L-Arginino)succinate <=> Fumarate + L-Arginine (R01086, EC 4.3.2.1). Catalysed by argininosuccinate lyase: F382_05180.

## Ornithine-ammonia cycle (module M00978, partly present)
Step 1: Ammonia => L-Glutamine. ATP + L-Glutamate + Ammonia <=> ADP + Orthophosphate + L-Glutamine (R00253, EC 6.3.1.2). Catalysed by glutamine synthetase: glnA (F382_09230).
Step 2: L-Glutamine => Carbamoyl phosphate. 2 ATP + L-Glutamine + HCO3- + H2O <=> 2 ADP + Orthophosphate + L-Glutamate + Carbamoyl phosphate (R00575, EC 6.3.5.5). Catalysed by carbamoyl-phosphate synthase large subunit: carB (F382_07935); carbamoyl-phosphate synthase small subunit: F382_07930.
Step 3: Carbamoyl phosphate => L-Citrulline. Reaction R01398 (F382_06200), as in step 1 of module M00844.
Step 4: L-Citrulline => N-(L-Arginino)succinate. Reaction R01954 (F382_13390), as in step 2 of module M00844.
Step 5: N-(L-Arginino)succinate => L-Arginine. Reaction R01086 (F382_05180), as in step 3 of module M00844.
Step 6: L-Arginine => CO2 + Ammonia. Reaction R13308. No gene is listed for this step.

## Further reactions
- N-Acetyl-L-citrulline => L-Citrulline. N-Acetyl-L-citrulline + H2O <=> Acetate + L-Citrulline (R09107, EC 3.5.1.16). Catalysed by acetylornithine deacetylase: F382_05360.
- L-Glutamate <=> Ammonia. L-Glutamate + NADP+ + H2O <=> 2-Oxoglutarate + Ammonia + NADPH + H+ (R00248, EC 1.4.1.4). Catalysed by glutamate dehydrogenase (NADP+): F382_00620.
- L-Glutamine => Ammonia. L-Glutamine + H2O <=> L-Glutamate + Ammonia (R00256, EC 6.3.5.5). Catalysed by carbamoyl-phosphate synthase large subunit: carB; carbamoyl-phosphate synthase small subunit: F382_07930.
- 2-Oxoglutarate => L-Glutamate. L-Alanine + 2-Oxoglutarate <=> Pyruvate + L-Glutamate (R00258, EC 2.6.1.2). Catalysed by alanine-synthesizing transaminase: F382_04115.
- 2-Oxoglutarate => L-Glutamate. L-Aspartate + 2-Oxoglutarate <=> Oxaloacetate + L-Glutamate (R00355, EC 2.6.1.1). Catalysed by aspartate aminotransferase: F382_01480.

## Modules complete in this genome
- Ornithine biosynthesis, glutamate => ornithine (M00028)
- Arginine biosynthesis, ornithine => arginine (M00844)
